iCN718 strain model 470.2931: FUM transport
Organism: Acinetobacter baumannii strain 470.2931
3 reactions and 3 genes.

1. Fumarate reversible transport via symport
   Fumarate [extracellular space] + H+ [extracellular space] → Fumarate [cytosol] + H+ [cytosol]
   Genes: ABAYE2858

2. Fumarate transport via proton symport (2 H)
   Fumarate [extracellular space] + 2 H+ [extracellular space] → Fumarate [cytosol] + 2 H+ [cytosol]
   Genes: ABAYE1360 or ABAYE1202

3. Succinate:fumarate antiporter
   Fumarate [extracellular space] + Succinate [cytosol] → Fumarate [cytosol] + Succinate [extracellular space]

Genes: ABAYE2858, ABAYE1360, ABAYE1202